Exchange and demand reactions in an organism or community that the file does not name
Subsystem of tmpcompute (MatheusAmorim7/HepatoModel-dFBA), a genome-scale metabolic model of an organism or community that the file does not name. It holds 28 reactions.

Boundary reactions, ext, enters the system: O2(s); L-Lactate(s); Alanine(s); Asparagine(s); Tyrosine(s); Phenylalanine(s); Palmitate(s); Arginine(s); Citrulline(s); Glycerol(s).
Boundary reactions, ext, leaves the system: Pi(s); CO2(s); Glucose(s); H2O(s); Glutamate(s); Urea(s); Acetoacetate(s); Glycine(s); Ornithine(s).
Boundary reactions, cyto, closed by default: Glycogenin-G4G7(c); Glycogenin(c).
Boundary reactions, ext, closed by default: Serine(s); Aspartate(s); Pyruvate(s); HCO3-(s).
Boundary reactions, ext, both ways: Glutamine(s); NH3(s).
Boundary reactions, compartment s, closed by default: L-alanyl-L-glutamine(s).